I48 (AGStecher/OMM12-Resource): xyloglucan degradation II (exoglucanase)
Organism: Bacteroides caecimuris
14 reactions and 2 genes.

- H2O + Lactose-6-phosphate -> Phosphate + LACT in the cytosol. glycosyl hydrolase family 35 protein (EC 3.2.1.23), encoded by QQR15683_1 or QQR18548_1.
- H2O + LACT -> D-Glucose + Galactose in the cytosol. Lactose galactohydrolase (EC 3.2.1.108), encoded by QQR15683_1 or QQR18548_1. KEGG R01100, R06114; MetaNetX MNXR101000.
- H2O + LACT -> Galactose + ALPHA-D-GLUCOSE in the cytosol. Lactose galactohydrolase (EC 3.2.1.108), encoded by QQR15683_1 or QQR18548_1.
- H2O + LacCer -> beta D-Galactose + Glucocerebroside in the cytosol. beta-D-Galactosyl-1,4-beta-D-glucosylceramide galactohydrolase (EC 3.2.1.23), encoded by QQR15683_1 or QQR18548_1.
- H2O + 3-Ketolactose -> beta-D-Glucose + 3-Keto-beta-D-galactose in the cytosol. 3-Ketolactose galactohydrolase (EC 3.2.1.23), encoded by QQR15683_1 or QQR18548_1. KEGG R04783, R06144; MetaNetX MNXR109113.
- H2O + GA1 -> Galactose + GA2 in the cytosol. Gal-beta1->3GalNAc-beta1->4Gal-beta1->4Glc-beta1->1'Cer galactohydrolase (EC 3.2.1.23), encoded by QQR15683_1 or QQR18548_1. KEGG R05112, R05994; MetaNetX MNXR109324.
- H2O + GM1 <-> Galactose + GM2 in the cytosol. glycosyl hydrolase family 35 protein (EC 3.2.1.23), encoded by QQR15683_1 or QQR18548_1.
- H2O + LacCer -> Galactose + Glucocerebroside in the cytosol. beta-D-Galactosyl-1,4-beta-D-glucosylceramide galactohydrolase (EC 3.2.1.23), encoded by QQR15683_1 or QQR18548_1. KEGG R03355, R06099; MetaNetX MNXR108115.
- H2O + GM1 -> Galactose + GM2 in the cytosol. D-Galactosyl-N-acetyl-D-galactosaminyl-(N-acetylneuraminyl)-D- galactosyl-D-glucosylceramide galactohydrolase (EC 3.2.1.23), encoded by QQR15683_1 or QQR18548_1. KEGG R04633, R06010; MetaNetX MNXR109012.
- H2O + LacCer -> Glucocerebroside + alpha-D-Galactose in the cytosol. R06099 (EC 3.2.1.23), encoded by QQR15683_1 or QQR18548_1.
- H2O + GM1 -> beta D-Galactose + GM2 in the cytosol. D-Galactosyl-N-acetyl-D-galactosaminyl-(N-acetylneuraminyl)-D- galactosyl-D-glucosylceramide galactohydrolase (EC 3.2.1.23), encoded by QQR15683_1 or QQR18548_1.
- H2O + GM1 -> GM2 + alpha-D-Galactose in the cytosol. D-Galactosyl-N-acetyl-D-galactosaminyl-(N-acetylneuraminyl)-D- galactosyl-D-glucosylceramide galactohydrolase (EC 3.2.1.23), encoded by QQR15683_1 or QQR18548_1.
- H2O + GA1 -> beta D-Galactose + GA2 in the cytosol. Gal-beta1->3GalNAc-beta1->4Gal-beta1->4Glc-beta1->1'Cer galactohydrolase (EC 3.2.1.23), encoded by QQR15683_1 or QQR18548_1.
- H2O + GA1 -> GA2 + alpha-D-Galactose in the cytosol. Gal-beta1->3GalNAc-beta1->4Gal-beta1->4Glc-beta1->1'Cer galactohydrolase (EC 3.2.1.23), encoded by QQR15683_1 or QQR18548_1.